One subsystem of filtered-Reactions.tbl (DriesClose/Validation-PaRMMoSaHN), a genome-scale metabolic model of an organism or community that the file does not name: 38 reactions and 13 genes.

1. 2-phospho-D-glycerate hydro-lyase (phosphoenolpyruvate-forming), EC 4.2.1.11
   2-Phospho-D-glycerate ⇌ H2O + Phosphoenolpyruvate  (cytosol)
   Genes: OCPOBL_03835

2. ATP:pyruvate 2-O-phosphotransferase, EC 2.7.1.40
   H+ + ADP + Phosphoenolpyruvate → Pyruvate + ATP  (cytosol)
   Genes: OCPOBL_28815

3. GTP:pyruvate 2-O-phosphotransferase, EC 2.7.1.40
   H+ + Phosphoenolpyruvate + GDP → Pyruvate + GTP  (cytosol)
   Genes: OCPOBL_28815

4. CTP:pyruvate 2-O-phosphotransferase, EC 2.7.1.40
   H+ + Phosphoenolpyruvate + CDP → Pyruvate + CTP  (cytosol)
   Genes: OCPOBL_28815

5. CTP:D-fructose-6-phosphate 1-phosphotransferase, EC 2.7.1.11
   CTP + D-fructose-6-phosphate → H+ + CDP + D-fructose-1,6-bisphosphate  (cytosol)
   Genes: OCPOBL_20370 or OCPOBL_22900

6. D-fructose-1,6-bisphosphate D-glyceraldehyde-3-phosphate-lyase (glycerone-phosphate-forming), EC 4.1.2.13, 4.1.2.7
   D-fructose-1,6-bisphosphate ⇌ Glycerone-phosphate + Glyceraldehyde3-phosphate  (cytosol)
   Genes: OCPOBL_10280 or OCPOBL_11125

7. D-glyceraldehyde-3-phosphate aldose-ketose-isomerase, EC 5.3.1.1
   Glyceraldehyde3-phosphate ⇌ Glycerone-phosphate  (cytosol)
   Genes: OCPOBL_03765

8. Sedoheptulose 1,7-bisphosphate D-glyceraldehyde-3-phosphate-lyase, EC 4.1.2.13, 4.1.2.7
   Sedoheptulose 1,7-bisphosphate ⇌ Glycerone-phosphate + D-Erythrose4-phosphate  (cytosol)
   Genes: OCPOBL_10280 or OCPOBL_11125

9. D-Fructose 1-phosphate D-glyceraldehyde-3-phosphate-lyase, EC 4.1.2.13, 4.1.2.7
   D-fructose-1-phosphate ⇌ Glycerone-phosphate + D-Glyceraldehyde  (cytosol)
   Genes: OCPOBL_10280 or OCPOBL_11125

10. beta-D-fructose-1,6-bisphosphate D-glyceraldehyde-3-phosphate-lyase (glycerone-phosphate-forming), EC 4.1.2.13, 4.1.2.7
   1,6-di-O-phosphonato-beta-D-fructofuranose ⇌ Glycerone-phosphate + Glyceraldehyde3-phosphate  (cytosol)
   Genes: OCPOBL_10280 or OCPOBL_11125

11. D-Glyceraldehyde-3-phosphate:NAD+ oxidoreductase(phosphorylating), EC 1.2.1.12
   Phosphate + NAD + Glyceraldehyde3-phosphate ⇌ H+ + NADH + 1,3-Bisphospho-D-glycerate  (cytosol)
   Genes: OCPOBL_03755

12. ATP:3-phospho-D-glycerate 1-phosphotransferase, EC 2.7.2.3
   ATP + 3-Phosphoglycerate ⇌ ADP + 1,3-Bisphospho-D-glycerate  (cytosol)
   Genes: OCPOBL_03760

13. CTP:Sedoheptulose 7-phosphate 1-phosphotransferase, EC 2.7.1.11
   CTP + Sedoheptulose7-phosphate → H+ + CDP + Sedoheptulose 1,7-bisphosphate  (cytosol)
   Genes: OCPOBL_20370 or OCPOBL_22900

14. CTP:D-Tagatose 6-phosphate 1-phosphotransferase, EC 2.7.1.11
   CTP + D-Tagatose 6-phosphate → H+ + CDP + D-Tagatose 1,6-biphosphate  (cytosol)
   Genes: OCPOBL_20370 or OCPOBL_22900

15. CTP:D-fructose-6-phosphate 1-phosphotransferase, EC 2.7.1.11
   CTP + 6-O-phosphonato-beta-D-fructofuranose → H+ + CDP + 1,6-di-O-phosphonato-beta-D-fructofuranose  (cytosol)
   Genes: OCPOBL_20370 or OCPOBL_22900

16. UTP:pyruvate 2-O-phosphotransferase, EC 2.7.1.40
   H+ + UDP + Phosphoenolpyruvate → Pyruvate + UTP  (cytosol)
   Genes: OCPOBL_28815

17. UTP:D-fructose-6-phosphate 1-phosphotransferase, EC 2.7.1.11
   UTP + D-fructose-6-phosphate → H+ + UDP + D-fructose-1,6-bisphosphate  (cytosol)
   Genes: OCPOBL_20370 or OCPOBL_22900

18. UTP:Sedoheptulose 7-phosphate 1-phosphotransferase, EC 2.7.1.11
   UTP + Sedoheptulose7-phosphate → H+ + UDP + Sedoheptulose 1,7-bisphosphate  (cytosol)
   Genes: OCPOBL_20370 or OCPOBL_22900

19. UTP:D-Tagatose 6-phosphate 1-phosphotransferase, EC 2.7.1.11
   UTP + D-Tagatose 6-phosphate → H+ + UDP + D-Tagatose 1,6-biphosphate  (cytosol)
   Genes: OCPOBL_20370 or OCPOBL_22900

20. UTP:D-fructose-6-phosphate 1-phosphotransferase, EC 2.7.1.11
   UTP + 6-O-phosphonato-beta-D-fructofuranose → H+ + UDP + 1,6-di-O-phosphonato-beta-D-fructofuranose  (cytosol)
   Genes: OCPOBL_20370 or OCPOBL_22900

21. ITP:pyruvate 2-O-phosphotransferase, EC 2.7.1.40
   H+ + Phosphoenolpyruvate + IDP → Pyruvate + ITP  (cytosol)
   Genes: OCPOBL_28815

22. ITP:D-fructose-6-phosphate 1-phosphotransferase, EC 2.7.1.11
   ITP + D-fructose-6-phosphate → H+ + IDP + D-fructose-1,6-bisphosphate  (cytosol)
   Genes: OCPOBL_20370 or OCPOBL_22900

23. ITP:Sedoheptulose 7-phosphate 1-phosphotransferase, EC 2.7.1.11
   ITP + Sedoheptulose7-phosphate → H+ + IDP + Sedoheptulose 1,7-bisphosphate  (cytosol)
   Genes: OCPOBL_20370 or OCPOBL_22900

24. ITP:D-Tagatose 6-phosphate 1-phosphotransferase, EC 2.7.1.11
   ITP + D-Tagatose 6-phosphate → H+ + IDP + D-Tagatose 1,6-biphosphate  (cytosol)
   Genes: OCPOBL_20370 or OCPOBL_22900

25. ITP:D-fructose-6-phosphate 1-phosphotransferase, EC 2.7.1.11
   ITP + 6-O-phosphonato-beta-D-fructofuranose → H+ + IDP + 1,6-di-O-phosphonato-beta-D-fructofuranose  (cytosol)
   Genes: OCPOBL_20370 or OCPOBL_22900

26. dATP:pyruvate 2-O-phosphotransferase, EC 2.7.1.40
   H+ + Phosphoenolpyruvate + dADP → Pyruvate + dATP  (cytosol)
   Genes: OCPOBL_28815

27. dGTP:pyruvate 2-O-phosphotransferase, EC 2.7.1.40
   H+ + Phosphoenolpyruvate + dGDP → Pyruvate + dGTP  (cytosol)
   Genes: OCPOBL_28815

28. NTP:pyruvate O2-phosphotransferase, EC 2.7.1.40
   H+ + Phosphoenolpyruvate + NDP → Pyruvate + NTP  (cytosol)
   Genes: OCPOBL_28815

29. D-glucose-6-phosphate aldose-ketose-isomerase, EC 5.3.1.9
   D-glucose-6-phosphate ⇌ D-fructose-6-phosphate  (cytosol)
   Genes: OCPOBL_16605 or OCPOBL_20340

30. ATP:D-fructose-6-phosphate 1-phosphotransferase, EC 2.7.1.11
   ATP + D-fructose-6-phosphate → H+ + ADP + D-fructose-1,6-bisphosphate  (cytosol)
   Genes: OCPOBL_20370 or OCPOBL_22900

31. beta-D-Glucose 6-phosphate ketol-isomerase, EC 5.3.1.9
   beta-D-Glucose 6-phosphate ⇌ D-fructose-6-phosphate  (cytosol)
   Genes: OCPOBL_16605 or OCPOBL_20340

32. 2-Phospho-D-glycerate 2,3-phosphomutase, EC 5.4.2.12
   2-Phospho-D-glycerate ⇌ 3-Phosphoglycerate  (cytosol)
   Genes: OCPOBL_03795

33. ATP:Sedoheptulose 7-phosphate 1-phosphotransferase, EC 2.7.1.11
   ATP + Sedoheptulose7-phosphate → H+ + ADP + Sedoheptulose 1,7-bisphosphate  (cytosol)
   Genes: OCPOBL_20370 or OCPOBL_22900

34. alpha-D-Glucose 6-phosphate ketol-isomerase, EC 5.3.1.9
   D-glucose-6-phosphate ⇌ beta-D-Glucose 6-phosphate  (cytosol)
   Genes: OCPOBL_16605 or OCPOBL_20340

35. ATP:D-tagatose-6-phosphate 1-phosphotransferase, EC 2.7.1.11
   ATP + D-Tagatose 6-phosphate → H+ + ADP + D-Tagatose 1,6-biphosphate  (cytosol)
   Genes: OCPOBL_17685 or OCPOBL_20370 or OCPOBL_22900

36. 3-Phospho-D-erythronate hydro-lyase, EC 4.2.1.11
   3-Phospho-D-erythronate ⇌ H2O + Phosphoenol-4-deoxy-3-tetrulosonate  (cytosol)
   Genes: OCPOBL_03835

37. alpha-D-Glucose 6-phosphate ketol-isomerase, EC 5.3.1.9
   6-O-phosphonato-alpha-D-glucopyranose ⇌ 6-O-phosphonato-beta-D-fructofuranose  (cytosol)
   Genes: OCPOBL_16605 or OCPOBL_20340

38. ATP:D-fructose-6-phosphate 1-phosphotransferase, EC 2.7.1.11
   ATP + 6-O-phosphonato-beta-D-fructofuranose → H+ + ADP + 1,6-di-O-phosphonato-beta-D-fructofuranose  (cytosol)
   Genes: OCPOBL_20370 or OCPOBL_22900

Genes: OCPOBL_28815, OCPOBL_03835, OCPOBL_20370, OCPOBL_22900, OCPOBL_16605, OCPOBL_20340, OCPOBL_03765, OCPOBL_03755, OCPOBL_10280, OCPOBL_11125, OCPOBL_03760, OCPOBL_03795, OCPOBL_17685

Subsystem: glycolysis I (from glucose 6-phosphate)